2420313.3 (emmamglass/PATHGENN): Nicotinate and nicotinamide metabolism
Organism: Enterococcus sp. FDAARGOS_553
13 reactions and 18 genes.
The model file names no subsystems; reactions are grouped by the subsystem or pathway that their identifiers have in BiGG, VMH, KEGG or MetaCyc, so a group may be only a fragment of its pathway.
Identifiers like ecas:ECBG_02005 are KEGG genes, often of other species, which seem to stand in for this genome's matching genes.

- ATP + NAD <=> NADP + ADP + H+ in the cytosol. Rxnbwi-19.X (EC 2.7.1.23), encoded by ecas:ECBG_02005.
- ATP + Nicotinamide ribonucleotide <=> NAD + PPi in the cytosol. Atp:Nicotinamide-Nucleotide Adenylyltransferase, Nucleus (EC 2.7.7.1, 2.7.7.18), encoded by cpro:CPRO_05830 or mul:MUL_3692 or ccel:CCDG5_0474 or ega:AL523_14620 or smf:Smon_0517.
- Nicotinate ribonucleotide + ATP => Deamido-NAD + PPi in the cytosol. Atp:Nicotinamide-Nucleotide Adenylyltransferase, Nucleus (EC 2.7.7.1, 2.7.7.18), encoded by cpro:CPRO_05830 or mul:MUL_3692 or ccel:CCDG5_0474 or ega:AL523_14620 or smf:Smon_0517.
- ATP + NH3 + Deamido-NAD => NAD + PPi + AMP + 2 H+ in the cytosol. Nad(+) Synthetase (EC 6.3.1.5, 6.3.5.1), encoded by ecas:ECBG_02669.
- Nicotinate D-ribonucleoside + Phosphate <=> Niacin + H+ + Ribose 1-phosphate in the cytosol. Nicotinate D-ribonucleoside:orthophosphate ribosyltransferase (EC 2.4.2.1), encoded by ecas:ECBG_01372 or ecas:ECBG_01373.
- PPi + Nicotinate ribonucleotide <=> PRPP + Niacin in the cytosol. Nicotinate Phosphoribosyltransferase (EC 2.4.2.11), encoded by ecas:ECBG_02668 or aaxa:NCTC10138_01451.
- H2O + Nicotinamide <=> NH3 + Niacin in the cytosol. Nicotinamidase (EC 3.5.1.19, 3.5.1.4), encoded by tep:TepRe1_1603 or carc:NY10_1468.
- N-Ribosylnicotinamide + Phosphate <=> Nicotinamide + H+ + Ribose 1-phosphate in the cytosol. N-Ribosylnicotinamide:orthophosphate ribosyltransferase (EC 2.4.2.1), encoded by ecas:ECBG_01372 or ecas:ECBG_01373.
- H2O + Nicotinamide ribonucleotide <=> Phosphate + N-Ribosylnicotinamide in the cytosol. Nicotinamide ribonucleotide phosphohydrolase (EC 3.1.3.5), encoded by nmk:CHR53_22710 or bana:BARAN1_0251 or paea:R70723_06215.
- H2O + N-Ribosylnicotinamide => beta-D-Ribofuranose + H+ + Nicotinamide in the cytosol. N-ribosylnicotinamide ribohydrolase (EC 3.2.2.-, 3.2.2.1), encoded by ppe:PEPE_0161.
- ATP + N-Ribosylnicotinamide <=> ADP + H+ + Nicotinamide ribonucleotide in the cytosol. ATP:N-ribosylnicotinamide 5'-phosphotransferase (EC 2.7.1.22), encoded by smf:Smon_0517.
- H2O + Nicotinamide ribonucleotide <=> NH3 + Nicotinate ribonucleotide in the cytosol. Nicotinamide-D-ribonucleotide amidohydrolase (EC 3.5.1.42), encoded by ecas:ECBG_01187.
- H2O + Nicotinate ribonucleotide => Phosphate + Nicotinate D-ribonucleoside in the cytosol. Nicotinate D-ribonucleotide phosphohydrolase (EC 3.1.3.5), encoded by nmk:CHR53_22710 or bana:BARAN1_0251 or paea:R70723_06215.

Genes: cpro:CPRO_05830, mul:MUL_3692, ccel:CCDG5_0474, ega:AL523_14620, smf:Smon_0517, ecas:ECBG_01372, ecas:ECBG_01373, ecas:ECBG_02668, aaxa:NCTC10138_01451, ecas:ECBG_02669, nmk:CHR53_22710, bana:BARAN1_0251, paea:R70723_06215, ecas:ECBG_01187, ppe:PEPE_0161, ecas:ECBG_02005, tep:TepRe1_1603, carc:NY10_1468